One subsystem of 2702.153 (emmamglass/bacterialvaginosis_interactions), a genome-scale metabolic model of Gardnerella vaginalis: 3 reactions and 2 genes.
The model file names no subsystems; reactions are grouped by the subsystem or pathway that their identifiers have in BiGG, VMH, KEGG or MetaCyc, so a group may be only a fragment of its pathway.
Gene identifiers with a prefix, such as gva:HMPREF0424_0623, appear to be sequence matches in KEGG and can belong to other species.

1. Acetate Kinase (Ec:2.7.2.1), EC 2.7.2.15
   ATP + Acetate <=> Acetylphosphate + ADP  (cytosol)
   Genes: gva:HMPREF0424_0623

2. Acetyl-Coa:Phosphate Acetyltransferase, EC 2.3.1.8
   Phosphate + Acetyl-CoA <=> CoA + Acetylphosphate  (cytosol)
   Genes: gva:HMPREF0424_0624

3. Cysteamine:oxygen oxidoreductase, EC 1.13.11.19
   Cysteamine + O2 <=> Hypotaurine + H+  (cytosol)

Subsystem: Taurine and hypotaurine metabolism